AGORA2 Streptococcus agalactiae GB00614: O-glycan degradation
Organism: Streptococcus agalactiae GB00614
4 reactions and 1 gene.

1. GD1b synthase
   CMP-N-acetyl-beta-neuraminate(2-) + ganglioside GM1 <-> CMP + GD1b + H+  (cytosol)
   Genes: SAG0333_RS120260

2. GD2 synthase
   N-Acetyl-D-galactosaminyl-1,4-beta-N-acetylneuraminyl-2,3-alpha-D- galactosyl-1,4-beta-D-glucosylceramide + CMP-N-acetyl-beta-neuraminate(2-) <-> CMP + GD2 + H+  (cytosol)
   Genes: SAG0333_RS120260

3. GQ1 synthase
   CMP-N-acetyl-beta-neuraminate(2-) + GT1a <-> CMP + GQ1 + H+  (cytosol)
   Genes: SAG0333_RS120260

4. GT1b synthase
   CMP-N-acetyl-beta-neuraminate(2-) + N-acetylneuraminosyl-D-galactosyl-N-acetyl-D-galactosaminyl-(N-acetylneuraminosyl)-D-galactosyl-D-glucosylceramide dianion <-> CMP + GT1b + H+  (cytosol)
   Genes: SAG0333_RS120260